Alcanivorax-pacificus (paromita98/RECONSTRUCTION-OF-GENOME-SCALE-METABOLIC-MODEL): L-homocysteine biosynthesis
Organism: Isoalcanivorax pacificus
3 reactions and 3 genes.

reaction | equation | compartment | EC | gene rule | PMID
O-acetyl-L-homoserine:methanethiol 3-amino-3-carboxypropyltransferase | MTTL + O-Acetyl-L-homoserine => H+ + L-Methionine + Acetate | cytosol | 2.5.1.49 | NZ_CP004387_1_1842699_1843880 or NZ_CP004387_1_3872893_3871658 | -
O-acetyl-L-homoserine:hydrogen sulfide S-(3-amino-3-carboxypropyl)transferase | O-Acetyl-L-homoserine + H2S => Acetate + Homocysteine | cytosol | 2.5.1.49 | NZ_CP004387_1_1842699_1843880 or NZ_CP004387_1_3872893_3871658 | -
O3-acetyl-L-serine:thiosulfate 2-amino-2-carboxyethyltransferase (reducing, L-cysteine-forming) | O-Acetyl-L-serine + H2S2O3 + trdrd => H+ + Acetate + Sulfite + L-Cysteine + trdox | cytosol | 2.5.1.49 | NZ_CP004387_1_1842699_1843880 or NZ_CP004387_1_2812254_2811754 or NZ_CP004387_1_3872893_3871658 | -